One subsystem of KBase model GCF_000987835.1, a genome-scale metabolic model of Sulfurovum lithotrophicum: 5 reactions and 5 genes.
The model file names no subsystems; reactions are grouped by the subsystem or pathway that their identifiers have in BiGG, VMH, KEGG or MetaCyc, so a group may be only a fragment of its pathway.

1. dTTP:alpha-D-glucose-1-phosphate thymidylyltransferase, EC 2.7.7.24
   Glucose-1-phosphate + TTP <=> PPi + dTDPglucose  (cytosol)
   Genes: YH65_RS01475
   KEGG R02328

2. dTDPglucose 4,6-hydro-lyase, EC 4.2.1.46
   dTDPglucose => H2O + dTDP-4-oxo-6-deoxy-D-glucose  (cytosol)
   Genes: YH65_RS01490
   KEGG R06513

3. dTDP-4-dehydro-6-deoxy-D-glucose 3,5-epimerase, EC 5.1.3.13
   dTDP-4-oxo-6-deoxy-D-glucose <=> dTDP-4-oxo-L-rhamnose  (cytosol)
   Genes: YH65_RS01480
   KEGG R06514

4. dTDP-6-deoxy-L-mannose:NADP+ 4-oxidoreductase, EC 1.1.1.133
   NADP + dTDP-rhamnose <=> NADPH + H+ + dTDP-4-oxo-L-rhamnose  (cytosol)
   Genes: YH65_RS01485
   KEGG R02777

5. 1D-myo-Inositol 3-phosphate phosphohydrolase, EC 3.1.3.25
   H2O + Inositol 3-phosphate => Phosphate + L-Inositol  (cytosol)
   Genes: YH65_RS07415
   KEGG R01187

Subsystem: Streptomycin biosynthesis